Tetrahydrobiopterin metabolism in Escherichia coli DH1
Subsystem of AGORA2 Escherichia coli DH1, a genome-scale metabolic model of Escherichia coli DH1, version 2.01. It holds 3 reactions and 2 genes.

- 6,7-dihydrobiopterin + proton + Nicotinamide adenine dinucleotide - reduced -> Nicotinamide adenine dinucleotide + 5,6,7,8-tetrahydrobiopterin in the cytosol. 6, 7-Dihydropteridine Reductase (EC 1.5.1.34), encoded by ECDH1ME8569_RS02905. MetaNetX MNXR97436.
- GTP + Water -> 7,8-dihydroneopterin 3-triphosphate(4-) + Formate + proton in the cytosol. GTP Cyclohydrolase I (EC 3.5.4.16), encoded by 536056.3.1583_1.peg. Rhea 17476; KEGG R00424; MetaNetX MNXR100453.
- 6,7-dihydrobiopterin + proton + Nicotinamide adenine dinucleotide phosphate - reduced -> Nicotinamide adenine dinucleotide phosphate + 5,6,7,8-tetrahydrobiopterin in the cytosol. NADPH:6, 7-Dihydropteridine Oxidoreductase Ec:1.5.1.34, encoded by ECDH1ME8569_RS02905. MetaNetX MNXR105334.